A KEGG organism pathway
Organism: Borreliella kurtenbachii (Prokaryotes > Bacteria > Spirochaetota > Borreliella)
Genes are placed on KEGG's reference pathway by orthology. The organism may not use every step.
Only part of this genome's gene assignments is listed here.

## Reaction sequence 1
1. Glycerone phosphate <=> D-Glyceraldehyde 3-phosphate. D-Glyceraldehyde 3-phosphate <=> Glycerone phosphate (R01015, EC 5.3.1.1). Catalysed by triosephosphate isomerase (TIM): tpiA (QIA22_00840).
2. D-Glyceraldehyde 3-phosphate <=> 3-Phospho-D-glyceroyl phosphate. D-Glyceraldehyde 3-phosphate + Orthophosphate + NAD+ <=> 3-Phospho-D-glyceroyl phosphate + NADH + H+ (R01061, EC 1.2.1.12). Catalysed by glyceraldehyde 3-phosphate dehydrogenase (phosphorylating): gap (QIA22_00850).
3. 3-Phospho-D-glyceroyl phosphate <=> 3-Phospho-D-glycerate. ATP + 3-Phospho-D-glycerate <=> ADP + 3-Phospho-D-glyceroyl phosphate (R01512, EC 2.7.2.3). Catalysed by phosphoglycerate kinase: QIA22_00845.
4. 3-Phospho-D-glycerate <=> 2-Phospho-D-glycerate. 2-Phospho-D-glycerate <=> 3-Phospho-D-glycerate (R01518, EC 5.4.2.11). Catalysed by 2,3-bisphosphoglycerate-dependent phosphoglycerate mutase: gpmA (QIA22_03885).
5. 2-Phospho-D-glycerate <=> Phosphoenolpyruvate. 2-Phospho-D-glycerate <=> Phosphoenolpyruvate + H2O (R00658, EC 4.2.1.11). Catalysed by enolase 1/2/3: eno (QIA22_02225).
6. Phosphoenolpyruvate => Pyruvate. ATP + Pyruvate <=> ADP + Phosphoenolpyruvate (R00200, EC 2.7.1.40). Catalysed by pyruvate kinase: pyk (QIA22_02280).

## Further reactions
L-Methionine => S-Adenosyl-L-methionine. Orthophosphate + Diphosphate + S-Adenosyl-L-methionine <=> ATP + L-Methionine + H2O (R00177, EC 2.5.1.6). Catalysed by S-adenosylmethionine synthetase: metK (QIA22_02415).
S-Adenosyl-L-homocysteine => S-Ribosyl-L-homocysteine. S-Adenosyl-L-homocysteine + H2O <=> S-Ribosyl-L-homocysteine + Adenine (R00194, EC 3.2.2.9). Catalysed by adenosylhomocysteine nucleosidase: QIA22_02410, QIA22_03500.
Carbamoyl phosphate + L-Ornithine => L-Citrulline. Carbamoyl phosphate + L-Ornithine <=> Orthophosphate + L-Citrulline (R01398, EC 2.1.3.3). Catalysed by ornithine carbamoyltransferase: argF (QIA22_04820).
D-Ribulose 5-phosphate <=> D-Ribose 5-phosphate. D-Ribose 5-phosphate <=> D-Ribulose 5-phosphate (R01056, EC 5.3.1.6). Catalysed by ribose 5-phosphate isomerase A: rpiA (QIA22_03880).
D-Fructose 1,6-bisphosphate <=> D-Glyceraldehyde 3-phosphate. D-Fructose 1,6-bisphosphate <=> Glycerone phosphate + D-Glyceraldehyde 3-phosphate (R01068, EC 4.1.2.13). Catalysed by fructose-bisphosphate aldolase, class II: fbaA (QIA22_02780).
Glycine <=> L-Serine. 5,10-Methylenetetrahydrofolate + Glycine + H2O <=> Tetrahydrofolate + L-Serine (R00945, EC 2.1.2.1). Catalysed by glycine hydroxymethyltransferase: glyA (QIA22_03565).

The pathway described above: Biosynthesis of amino acids - Borreliella kurtenbachii
KEGG pathway bku01230
Class: Pathway map

This map presents a modular architecture of the biosynthesis pathways of twenty amino acids, which may be viewed as consisting of the core part and its extensions. The core part is the KEGG module for conversion of three-carbon compounds from glyceraldehyde-3P to pyruvate, together with the pathways around serine and glycine. This KEGG module is the most conserved one in the KEGG MODULE database and is found in almost all the completely sequenced genomes. The extensions are the pathways containing the reaction modules RM001, RM033, RM032, and RM002 for biosynthesis of branched-chain amino acids (left) and basic amino acids (bottom), and the pathways for biosynthesis of histidine and aromatic amino acids (top right). It is interesting to note that the so-called essential amino acids that cannot be synthesized in human and other organisms generally appear in these extensions. Furthermore, the bottom extension of basic amino acids appears to be most divergent containing multiple pathways for lysine biosynthesis and multiple gene sets for arginine biosynthesis.

## Modules complete in this genome
Glycolysis, core module involving three-carbon compounds (M00002)
